SRR9274569.asm1 (Gibbons-Lab/2021_microbiome_course_data): Secondary transporters
Organism: an organism or community that the file does not name
6 reactions and 4 genes.
The model file names no subsystems; reactions are grouped by the subsystem or pathway that their identifiers have in BiGG, VMH, KEGG or MetaCyc, so a group may be only a fragment of its pathway.

1. CELBt2
   Cellobiose [extracellular space] + H+ [extracellular space] → Cellobiose [cytosol] + H+ [cytosol]
   Genes: k141_29_51

2. GALt2_3
   Beta D-Galactose [extracellular space] + H+ [extracellular space] → Beta D-Galactose [cytosol] + H+ [cytosol]
   Genes: k141_29_51

3. GLCAt2
   Alpha D-glucose [extracellular space] + H+ [extracellular space] → Alpha D-glucose [cytosol] + H+ [cytosol]
   Genes: k141_29_51

4. NAt6
   H+ [extracellular space] + Sodium [extracellular space] → H+ [cytosol] + Sodium [cytosol]
   Genes: k141_39_131

5. D sorbitol transport in via proton symport
   H+ [extracellular space] + D-Sorbitol [extracellular space] → H+ [cytosol] + D-Sorbitol [cytosol]
   Genes: k141_29_41 or k141_29_51

6. XANt3
   Uracil [extracellular space] + Xanthine [extracellular space] → Uracil [cytosol] + Xanthine [cytosol]
   Genes: k141_39_299

Genes: k141_29_51, k141_39_131, k141_29_41, k141_39_299